One subsystem of SRR9206360.asm1 (Gibbons-Lab/2021_microbiome_course_data), a genome-scale metabolic model of an organism or community that the file does not name: 11 reactions and 5 genes.
The model file names no subsystems; reactions are grouped by the subsystem or pathway that their identifiers have in BiGG, VMH, KEGG or MetaCyc, so a group may be only a fragment of its pathway.

- H+ + 2 NADPH + 2 4 6 Trinitrotoluene → 4 Hydroxylamino 2 6 dinitrotoluene + H2O + 2 NADP+ in the cytosol. TNT nitroreductase 4 Hydroxylamino 2 6 dinitrotoluene, encoded by k141_24_133 or k141_40_61.
- 4 Hydroxylamino 2 6 dinitrotoluene + 2 4 6 trinitrotoluene Meisenheimer dihydride complex → N N bis 3 5 dinitrotolyl amine + H2O + Nitrite in the cytosol. 2 4 6 dinitrotoluene meisenheimer dihydrideTNT derived hydroxylamines condensation, spontaneous (no gene).
- N N bis 3 5 dinitrotolyl amine [cytosol] + H+ [periplasm] → N N bis 3 5 dinitrotolyl amine [extracellular space] + H+ [cytosol]. N N bis 3 5 dinitrotolyl  amine extrusion pump, encoded by k141_22_26 and k141_80_13 and k141_86_29.
- H+ + 2 NADH + 2 4 6 Trinitrotoluene → 4 Hydroxylamino 2 6 dinitrotoluene + H2O + 2 NAD+ in the cytosol. TNT nitroreductase 4 Hydroxylamino 2 6 dinitrotoluene, encoded by k141_24_133.
- H+ + 2 NADPH + 2 4 6 Trinitrotoluene → 2 Hydroxylamino 4 6 dinitrotoluene + H2O + 2 NADP+ in the cytosol. TNT nitroreductase 2 Hydroxylamino 4 6 dinitrotoluene, encoded by k141_24_133.
- 2 Hydroxylamino 4 6 dinitrotoluene + 2 4 6 trinitrotoluene Meisenheimer dihydride complex → N 2 methyl 3 5 dinitrophenyl 4 methyl 3 5 dinitroaniline + H2O + Nitrite in the cytosol. 2 4 6 dinitrotoluene meisenheimer dihydrideTNT derived hydroxylamines condensation, spontaneous (no gene).
- N 2 methyl 3 5 dinitrophenyl 4 methyl 3 5 dinitroaniline [cytosol] + H+ [periplasm] → N 2 methyl 3 5 dinitrophenyl 4 methyl 3 5 dinitroaniline [extracellular space] + H+ [cytosol]. N  2 methyl 3 5 dinitrophenyl  4 methyl 3 5 dinitroaniline extrusion pump, encoded by k141_22_26 and k141_80_13 and k141_86_29.
- H+ + 2 NADH + 2 4 6 Trinitrotoluene → 2 Hydroxylamino 4 6 dinitrotoluene + H2O + 2 NAD+ in the cytosol. TNT nitroreductase 2 Hydroxylamino 4 6 dinitrotoluene, encoded by k141_24_133.
- H+ + NADPH + 2 2 4 6 Trinitrotoluene → NADP+ + 2 2 4 6 Trinitrotoluene Meisenheimer monohydride complex in the cytosol. TNT nitroreductase Meisenheimer monohydride complex forming, no gene assigned.
- H+ + NADPH + 2 2 4 6 Trinitrotoluene Meisenheimer monohydride complex → NADP+ + 2 2 4 6 trinitrotoluene Meisenheimer dihydride complex in the cytosol. TNT nitroreductase Meisenheimer dihydride complex forming, no gene assigned.
- H+ [periplasm] + 2 4 6 Trinitrotoluene [cytosol] → H+ [cytosol] + 2 4 6 Trinitrotoluene [extracellular space]. 2 4 6 trinitrotoluene extrusion pump, encoded by k141_22_26 and k141_80_13 and k141_86_29.

Genes: k141_22_26, k141_80_13, k141_86_29, k141_24_133, k141_40_61

Subsystem: Xenobiotic tolerance